A KEGG organism pathway
Organism: Piscinibacterium candidicorallinum (Prokaryotes > Bacteria > Betaproteobacteria > Piscinibacterium)
The steps and any description are KEGG's general ones. This genome's genes are matched to them by orthology.
Only part of this genome's gene assignments is listed here. (part 2 of 2)

Further reactions:
  1-Hydroxy-1,2-dihydrolycopene <=> 3,4-Dehydrorhodopin. 1-Hydroxy-1,2-dihydrolycopene + Acceptor <=> 3,4-Dehydrorhodopin + Reduced acceptor (R07520, EC 1.3.99.27). Catalysed by 1-hydroxycarotenoid 3,4-desaturase: crtD (ACMDW7_13395).
  Rhodovibrin <=> Hydroxyspirilloxanthin (R07523, EC 1.3.99.27). Catalysed by 1-hydroxycarotenoid 3,4-desaturase: crtD.
  L-Arogenate <=> L-Phenylalanine. L-Arogenate <=> L-Phenylalanine + H2O + CO2 (R00691, EC 4.2.1.51). Catalysed by chorismate mutase / prephenate dehydratase: pheA.
  L-Glutamate + L-Cysteine => gamma-L-Glutamyl-L-cysteine. ATP + L-Glutamate + L-Cysteine <=> ADP + Orthophosphate + gamma-L-Glutamyl-L-cysteine (R00894, EC 6.3.2.2). Catalysed by glutamate---cysteine ligase: gshA (ACMDW7_00455).
  L-Histidine => Hercynine. L-Histidine + 3 S-Adenosyl-L-methionine + H+ <=> Hercynine + 3 S-Adenosyl-L-homocysteine (R01169, EC 2.1.1.44). Catalysed by L-histidine Nalpha-methyltransferase: egtD (ACMDW7_03760).
  trans,trans-Farnesyl diphosphate <=> di-trans,poly-cis-Undecaprenyl diphosphate. trans,trans-Farnesyl diphosphate + 8 Isopentenyl diphosphate <=> di-trans,poly-cis-Undecaprenyl diphosphate + 8 Diphosphate (R06447, EC 2.5.1.31). Catalysed by undecaprenyl diphosphate synthase: uppS (ACMDW7_08650).
  Acyl-carrier protein + Malonyl-CoA <=> Malonyl-[acyl-carrier protein]. Malonyl-CoA + Acyl-carrier protein <=> CoA + Malonyl-[acyl-carrier protein] (R01626, EC 2.3.1.39). Catalysed by [acyl-carrier-protein] S-malonyltransferase: fabD (ACMDW7_07805).
  Acetyl-CoA <=> Malonyl-CoA. ATP + Acetyl-CoA + HCO3- <=> ADP + Orthophosphate + Malonyl-CoA (R00742, EC 6.4.1.2). Catalysed by acetyl-CoA carboxylase, biotin carboxylase subunit: accC (ACMDW7_04080); acetyl-CoA carboxylase carboxyl transferase subunit beta: accD (ACMDW7_11110); acetyl-CoA carboxylase biotin carboxyl carrier protein: accB (ACMDW7_04085).
  Acetate <=> Acetyl-CoA. ATP + Acetate + CoA <=> AMP + Diphosphate + Acetyl-CoA (R00235, EC 6.2.1.1). Catalysed by acetyl-CoA synthetase: ACMDW7_10335, acs (ACMDW7_10880).
  Malonyl-CoA <=> Dodecanoyl-[acyl-carrier protein]. Malonyl-CoA + Acetyl-CoA <=> Dodecanoyl-[acyl-carrier protein] (R11671). Catalysed by enoyl-[acyl-carrier protein] reductase I: fabI (ACMDW7_04795); [acyl-carrier-protein] S-malonyltransferase: fabD.
  Pyruvate <=> Phosphoenolpyruvate. ATP + Pyruvate <=> ADP + Phosphoenolpyruvate (R00200, EC 2.7.1.40). Catalysed by pyruvate kinase: pyk (ACMDW7_14825).
  Pyruvate <=> Acetyl-CoA. Pyruvate + CoA + NAD+ <=> Acetyl-CoA + CO2 + NADH + H+ (R00209, EC 1.2.1.104). Catalysed by pyruvate dehydrogenase E1 component: mdeB (ACMDW7_04775), aceE (ACMDW7_09915); dihydrolipoyl dehydrogenase: lpdA; pyruvate dehydrogenase E2 component (dihydrolipoyllysine-residue acetyltransferase): aceF (ACMDW7_09910).
  Sinapyl alcohol <=> Syringyl lignin (R03919, EC 1.11.1.21). Catalysed by catalase-peroxidase: katG (ACMDW7_16615).
  L-Tyrosine <=> 3-(4-Hydroxyphenyl)pyruvate. L-Tyrosine + 2-Oxoglutarate <=> 3-(4-Hydroxyphenyl)pyruvate + L-Glutamate (R00734, EC 2.6.1.9). Catalysed by histidinol-phosphate aminotransferase: hisC.
  Coniferyl alcohol <=> Guaiacyl lignin (R02596, EC 1.11.1.21). Catalysed by catalase-peroxidase: katG.
  4-Coumaryl alcohol <=> p-Hydroxyphenyl lignin (R04007, EC 1.11.1.21). Catalysed by catalase-peroxidase: katG.
  Chloroxanthin <=> Demethylspheroidene (R07534, EC 1.3.99.27). Catalysed by 1-hydroxycarotenoid 3,4-desaturase: crtD.
  Dimethylallyl diphosphate <=> tRNA containing 6-isopentenyladenosine. Dimethylallyl diphosphate + tRNA adenine <=> Diphosphate + tRNA containing 6-isopentenyladenosine (R01122, EC 2.5.1.75). Catalysed by tRNA dimethylallyltransferase: miaA (ACMDW7_05325).
  Dimethylallyl diphosphate <=> 1-Hydroxy-2-methyl-2-butenyl 4-diphosphate. Dimethylallyl diphosphate + 2 Oxidized ferredoxin + H2O <=> 1-Hydroxy-2-methyl-2-butenyl 4-diphosphate + 2 Reduced ferredoxin + 2 H+ (R08210, EC 1.17.7.4). Catalysed by 4-hydroxy-3-methylbut-2-en-1-yl diphosphate reductase: ispH.
  2-Oxoglutarate <=> Succinyl-CoA. 2-Oxoglutarate + CoA + NAD+ <=> Succinyl-CoA + CO2 + NADH + H+ (R08549, EC 1.2.1.105). Catalysed by dihydrolipoyl dehydrogenase: lpdA; 2-oxoglutarate dehydrogenase E2 component (dihydrolipoamide succinyltransferase): odhB (ACMDW7_07340).
  L-Glutamate <=> L-Glutamyl 5-phosphate. ATP + L-Glutamate <=> ADP + L-Glutamyl 5-phosphate (R00239, EC 2.7.2.11). Catalysed by glutamate 5-kinase: proB (ACMDW7_03970).
  L-Glutamate <=> N-Acetyl-L-glutamate. Acetyl-CoA + L-Glutamate <=> CoA + N-Acetyl-L-glutamate (R00259, EC 2.3.1.1). Catalysed by amino-acid N-acetyltransferase: argA (ACMDW7_09865).
  N-Acetyl-L-glutamate <=> N-Acetyl-L-glutamate 5-phosphate. ATP + N-Acetyl-L-glutamate <=> ADP + N-Acetyl-L-glutamate 5-phosphate (R02649, EC 2.7.2.8). Catalysed by acetylglutamate kinase: argB (ACMDW7_02170).
  Uroporphyrinogen I <=> Coproporphyrinogen I. Uroporphyrinogen I <=> Coproporphyrinogen I + 4 CO2 (R04972, EC 4.1.1.37). Catalysed by uroporphyrinogen decarboxylase: hemE.
  Protoporphyrin <=> Magnesium protoporphyrin. ATP + Protoporphyrin + Magnesium cation + H2O <=> ADP + Orthophosphate + Magnesium protoporphyrin + 2 H+ (R03877, EC 6.6.1.1). Catalysed by magnesium chelatase subunit I: bchI (ACMDW7_13550).
  Magnesium protoporphyrin <=> Magnesium protoporphyrin monomethyl ester. S-Adenosyl-L-methionine + Magnesium protoporphyrin <=> S-Adenosyl-L-homocysteine + Magnesium protoporphyrin monomethyl ester (R04237, EC 2.1.1.11). Catalysed by magnesium-protoporphyrin O-methyltransferase: bchM (ACMDW7_13440).
  Magnesium protoporphyrin monomethyl ester <=> 13(1)-Hydroxy-magnesium-protoporphyrin IX 13-monomethyl ester. Magnesium protoporphyrin monomethyl ester + NADPH + H+ + Oxygen <=> 13(1)-Hydroxy-magnesium-protoporphyrin IX 13-monomethyl ester + NADP+ + H2O (R06265, EC 1.14.13.81). Catalysed by magnesium-protoporphyrin IX monomethyl ester (oxidative) cyclase: acsF (ACMDW7_13465).
  13(1)-Hydroxy-magnesium-protoporphyrin IX 13-monomethyl ester <=> 13(1)-Oxo-magnesium-protoporphyrin IX 13-monomethyl ester. 13(1)-Hydroxy-magnesium-protoporphyrin IX 13-monomethyl ester + NADPH + H+ + Oxygen <=> 13(1)-Oxo-magnesium-protoporphyrin IX 13-monomethyl ester + NADP+ + 2 H2O (R06266, EC 1.14.13.81). Catalysed by magnesium-protoporphyrin IX monomethyl ester (oxidative) cyclase: acsF.
  13(1)-Oxo-magnesium-protoporphyrin IX 13-monomethyl ester <=> Divinylprotochlorophyllide. 13(1)-Oxo-magnesium-protoporphyrin IX 13-monomethyl ester + NADPH + H+ + Oxygen <=> Divinylprotochlorophyllide + NADP+ + 2 H2O (R06267, EC 1.14.13.81). Catalysed by magnesium-protoporphyrin IX monomethyl ester (oxidative) cyclase: acsF.
  13(1)-Oxo-magnesium-protoporphyrin IX 13-monomethyl ester <=> Divinylprotochlorophyllide. 13(1)-Oxo-magnesium-protoporphyrin IX 13-monomethyl ester + S-Adenosyl-L-methionine <=> Divinylprotochlorophyllide + 5'-Deoxyadenosine + L-Methionine (R06270, EC 1.21.98.3). Catalysed by anaerobic magnesium-protoporphyrin IX monomethyl ester cyclase: bchE (ACMDW7_02100).
  13(1)-Hydroxy-magnesium-protoporphyrin IX 13-monomethyl ester <=> 13(1)-Oxo-magnesium-protoporphyrin IX 13-monomethyl ester. 13(1)-Hydroxy-magnesium-protoporphyrin IX 13-monomethyl ester + S-Adenosyl-L-methionine <=> 13(1)-Oxo-magnesium-protoporphyrin IX 13-monomethyl ester + 5'-Deoxyadenosine + L-Methionine (R06269, EC 1.21.98.3). Catalysed by anaerobic magnesium-protoporphyrin IX monomethyl ester cyclase: bchE.
  Magnesium protoporphyrin monomethyl ester <=> 13(1)-Hydroxy-magnesium-protoporphyrin IX 13-monomethyl ester. Magnesium protoporphyrin monomethyl ester + S-Adenosyl-L-methionine + H2O <=> 13(1)-Hydroxy-magnesium-protoporphyrin IX 13-monomethyl ester + 5'-Deoxyadenosine + L-Methionine (R06268, EC 1.21.98.3). Catalysed by anaerobic magnesium-protoporphyrin IX monomethyl ester cyclase: bchE.
  Heme <=> Heme O. Heme + H2O + trans,trans-Farnesyl diphosphate <=> Heme O + Diphosphate (R07411, EC 2.5.1.141). Catalysed by heme o synthase: cyoE (ACMDW7_02695).
  L-Serine <=> O-Phospho-L-serine. O-Phospho-L-serine + H2O <=> L-Serine + Orthophosphate (R00582, EC 3.1.3.3). Catalysed by phosphoserine phosphatase: serB (ACMDW7_08805).
  O-Phospho-L-serine <=> 3-Phosphonooxypyruvate. O-Phospho-L-serine + 2-Oxoglutarate <=> 3-Phosphonooxypyruvate + L-Glutamate (R04173, EC 2.6.1.52). Catalysed by phosphoserine aminotransferase: serC (ACMDW7_10845).
  2-(2'-Methylthio)ethylmalic acid <=> 3-(2'-Methylthio)ethylmalic acid (R08620, EC 4.2.1.170). Catalysed by 3-isopropylmalate/(R)-2-methylmalate dehydratase large subunit: leuC.
  2-Oxo-5-methylthiopentanoic acid <=> Homomethionine. 2-Oxo-5-methylthiopentanoic acid + L-Amino acid <=> Homomethionine + 2-Oxo acid (R08622, EC 2.6.1.-). Catalysed by branched-chain amino acid aminotransferase: ACMDW7_12045.
  2-Phospho-D-glycerate <=> Phosphoenolpyruvate. 2-Phospho-D-glycerate <=> Phosphoenolpyruvate + H2O (R00658, EC 4.2.1.11). Catalysed by enolase 1/2/3: eno (ACMDW7_10580).
  2-Phospho-D-glycerate <=> 3-Phospho-D-glycerate (R01518, EC 5.4.2.11). Catalysed by 2,3-bisphosphoglycerate-dependent phosphoglycerate mutase: gpmA (ACMDW7_02590).
  Ammonia <=> L-Glutamine. L-Glutamine + H2O <=> L-Glutamate + Ammonia (R00256, EC 6.3.5.5). Catalysed by carbamoyl-phosphate synthase large subunit: carB; carbamoyl-phosphate synthase small subunit: carA.
  L-Proline <=> (S)-1-Pyrroline-5-carboxylate. L-Proline + NAD+ <=> (S)-1-Pyrroline-5-carboxylate + NADH + H+ (R01248, EC 1.5.1.2). Catalysed by pyrroline-5-carboxylate reductase: proC (ACMDW7_11855).
  L-Proline <=> (S)-1-Pyrroline-5-carboxylate. L-Proline + NADP+ <=> (S)-1-Pyrroline-5-carboxylate + NADPH + H+ (R01251, EC 1.5.1.2). Catalysed by pyrroline-5-carboxylate reductase: proC.
  L-Proline <=> (S)-1-Pyrroline-5-carboxylate. L-Proline + Quinone <=> (S)-1-Pyrroline-5-carboxylate + Hydroquinone (R01253, EC 1.5.5.2). Catalysed by RHH-type transcriptional regulator, proline utilization regulon repressor / proline dehydrogenase / delta 1-pyrroline-5-carboxylate dehydrogenase: putA (ACMDW7_11845).
  CDP-diacylglycerol <=> Phosphatidylserine. CDP-diacylglycerol + L-Serine <=> CMP + Phosphatidylserine (R01800, EC 2.7.8.8). Catalysed by CDP-diacylglycerol---serine O-phosphatidyltransferase: pssA (ACMDW7_10770).
  Phosphatidylserine <=> Phosphatidylethanolamine. Phosphatidylserine <=> Phosphatidylethanolamine + CO2 (R02055, EC 4.1.1.65). Catalysed by phosphatidylserine decarboxylase: asd (ACMDW7_11925).
  1,2-Diacyl-sn-glycerol <=> Phosphatidate. ATP + 1,2-Diacyl-sn-glycerol <=> ADP + Phosphatidate (R02240, EC 2.7.1.107). Catalysed by diacylglycerol kinase (ATP): ACMDW7_06680.
  ADP <=> ATP. ATP + NDP <=> ADP + Nucleoside triphosphate (R00331, EC 2.7.4.6). Catalysed by nucleoside-diphosphate kinase: ndk (ACMDW7_09380).
  L-Ornithine <=> L-Glutamate 5-semialdehyde. L-Ornithine + 2-Oxoglutarate <=> L-Glutamate 5-semialdehyde + L-Glutamate (R00667, EC 2.6.1.13). Catalysed by ornithine--oxo-acid transaminase: rocD (ACMDW7_05225).
  N-Acetyl-L-glutamate 5-semialdehyde <=> N-Acetyl-L-glutamate 5-phosphate. N-Acetyl-L-glutamate 5-semialdehyde + Orthophosphate + NADP+ <=> N-Acetyl-L-glutamate 5-phosphate + NADPH + H+ (R03443, EC 1.2.1.38). Catalysed by N-acetyl-gamma-glutamyl-phosphate reductase: argC (ACMDW7_03310).
  sn-Glycerol 3-phosphate <=> 1-Acyl-sn-glycerol 3-phosphate. Acyl phosphate + sn-Glycerol 3-phosphate <=> 1-Acyl-sn-glycerol 3-phosphate + Orthophosphate (R12241, EC 2.3.1.275). Catalysed by acyl phosphate:glycerol-3-phosphate acyltransferase: plsY (ACMDW7_11580).
  D-Ribulose 5-phosphate <=> D-Xylulose 5-phosphate (R01529, EC 5.1.3.1). Catalysed by ribulose-phosphate 3-epimerase: rpe (ACMDW7_15790).
  2-Polyprenyl-6-methoxy-1,4-benzoquinone <=> 2-Polyprenyl-3-methyl-6-methoxy-1,4-benzoquinone. 2-Polyprenyl-6-methoxy-1,4-benzoquinone + S-Adenosyl-L-methionine <=> 2-Polyprenyl-3-methyl-6-methoxy-1,4-benzoquinone + S-Adenosyl-L-homocysteine (R08774). Catalysed by demethylmenaquinone methyltransferase / 2-methoxy-6-polyprenyl-1,4-benzoquinol methylase: ubiE.
  D-Fructose 1,6-bisphosphate <=> Glycerone phosphate + D-Glyceraldehyde 3-phosphate (R01068, EC 4.1.2.13). Catalysed by fructose-bisphosphate aldolase, class II: fba (ACMDW7_14820).
  D-Glyceraldehyde 3-phosphate <=> Glycerone phosphate (R01015, EC 5.3.1.1). Catalysed by triosephosphate isomerase (TIM): tpiA (ACMDW7_10720).
  D-Glyceraldehyde 3-phosphate <=> 3-Phospho-D-glyceroyl phosphate. D-Glyceraldehyde 3-phosphate + Orthophosphate + NAD+ <=> 3-Phospho-D-glyceroyl phosphate + NADH + H+ (R01061, EC 1.2.1.12). Catalysed by glyceraldehyde 3-phosphate dehydrogenase (phosphorylating): gap (ACMDW7_14835).
  D-Glyceraldehyde 3-phosphate + D-Fructose 6-phosphate <=> D-Erythrose 4-phosphate + D-Xylulose 5-phosphate. D-Fructose 6-phosphate + D-Glyceraldehyde 3-phosphate <=> D-Erythrose 4-phosphate + D-Xylulose 5-phosphate (R01067, EC 2.2.1.1). Catalysed by transketolase: tkt (ACMDW7_14840).
  D-Glyceraldehyde 3-phosphate + Sedoheptulose 7-phosphate <=> D-Xylulose 5-phosphate + D-Ribose 5-phosphate. Sedoheptulose 7-phosphate + D-Glyceraldehyde 3-phosphate <=> D-Ribose 5-phosphate + D-Xylulose 5-phosphate (R01641, EC 2.2.1.1). Catalysed by transketolase: tkt.
  D-Ribose 5-phosphate <=> D-Ribulose 5-phosphate (R01056, EC 5.3.1.6). Catalysed by ribose 5-phosphate isomerase A: rpiA (ACMDW7_09885).
  D-Glyceraldehyde 3-phosphate + Sedoheptulose 7-phosphate <=> D-Erythrose 4-phosphate + D-Fructose 6-phosphate. Sedoheptulose 7-phosphate + D-Glyceraldehyde 3-phosphate <=> D-Erythrose 4-phosphate + D-Fructose 6-phosphate (R08575, EC 2.2.1.2). Catalysed by transaldolase: tal (ACMDW7_11430).
  L-2-Aminoadipate <=> 2-Oxoadipate. L-2-Aminoadipate + 2-Oxoglutarate <=> 2-Oxoadipate + L-Glutamate (R01939, EC 2.6.1.39). Catalysed by 2-aminoadipate transaminase: ACMDW7_16385.
  2-Oxoadipate <=> Glutaryl-CoA. 2-Oxoadipate + CoA + NAD+ <=> Glutaryl-CoA + CO2 + NADH + H+ (R01933, EC 1.2.1.-). Catalysed by dihydrolipoyl dehydrogenase: lpdA; 2-oxoglutarate dehydrogenase E2 component (dihydrolipoamide succinyltransferase): odhB.
  Indole <=> L-Tryptophan. L-Serine + Indole <=> L-Tryptophan + H2O (R00674, EC 4.2.1.20). Catalysed by tryptophan synthase alpha chain: trpA; tryptophan synthase beta chain: trpB.
  S-Adenosyl-L-methionine <=> S-Adenosylmethioninamine. S-Adenosyl-L-methionine + H+ <=> S-Adenosylmethioninamine + CO2 (R00178, EC 4.1.1.50). Catalysed by S-adenosylmethionine decarboxylase: speD (ACMDW7_15555).
  (S)-Malate <=> Fumarate. (S)-Malate <=> Fumarate + H2O (R01082, EC 4.2.1.2). Catalysed by fumarate hydratase, class II: fumC (ACMDW7_01195).
  alpha-D-Glucose 6-phosphate <=> beta-D-Glucose 6-phosphate (R02739, EC 5.3.1.9). Catalysed by glucose-6-phosphate isomerase: pgi (ACMDW7_13190).
  beta-D-Glucose 6-phosphate <=> D-Glucono-1,5-lactone 6-phosphate. beta-D-Glucose 6-phosphate + NADP+ <=> D-Glucono-1,5-lactone 6-phosphate + NADPH + H+ (R02736, EC 1.1.1.363, 1.1.1.49). Catalysed by glucose-6-phosphate 1-dehydrogenase: zwf (ACMDW7_13280).
  D-Glucono-1,5-lactone 6-phosphate <=> 6-Phospho-D-gluconate. D-Glucono-1,5-lactone 6-phosphate + H2O <=> 6-Phospho-D-gluconate (R02035, EC 3.1.1.31). Catalysed by 6-phosphogluconolactonase: pgl (ACMDW7_13275).
  beta-D-Glucose 6-phosphate <=> D-Glucono-1,5-lactone 6-phosphate. beta-D-Glucose 6-phosphate + NAD+ <=> D-Glucono-1,5-lactone 6-phosphate + NADH + H+ (R10907, EC 1.1.1.363). Catalysed by glucose-6-phosphate 1-dehydrogenase: zwf.
  alpha-D-Glucose 6-phosphate <=> beta-D-Fructose 6-phosphate (R02740, EC 5.3.1.9). Catalysed by glucose-6-phosphate isomerase: pgi.
  alpha-D-Glucose 6-phosphate <=> D-Fructose 6-phosphate (R13199, EC 5.3.1.9). Catalysed by glucose-6-phosphate isomerase: pgi.
  D-Glucose 6-phosphate <=> D-Glucose. ATP + D-Glucose <=> ADP + D-Glucose 6-phosphate (R00299, EC 2.7.1.2). Catalysed by glucokinase: ACMDW7_09690, ACMDW7_13200.
  D-Glucose 6-phosphate <=> D-Fructose 6-phosphate (R00771, EC 5.3.1.9). Catalysed by glucose-6-phosphate isomerase: pgi.
  Starch <=> D-Glucose 1-phosphate. Starch + Orthophosphate <=> Amylose + D-Glucose 1-phosphate (R02111, EC 2.4.1.1). Catalysed by 4-alpha-glucanotransferase: malQ (ACMDW7_13265).
  Starch <=> Maltose + Dextrin. Starch <=> Dextrin + Maltose (R02112, EC 3.2.1.133). Catalysed by cyclomaltodextrinase / maltogenic alpha-amylase / neopullulanase: ACMDW7_13315.
  Maltodextrin <=> Maltose. Maltodextrin + H2O <=> Maltose (R11262, EC 3.2.1.133). Catalysed by cyclomaltodextrinase / maltogenic alpha-amylase / neopullulanase: ACMDW7_13315.
  L-Homoserine <=> O-Succinyl-L-homoserine. Succinyl-CoA + L-Homoserine <=> CoA + O-Succinyl-L-homoserine (R01777, EC 2.3.1.46). Catalysed by homoserine O-acetyltransferase/O-succinyltransferase: metX (ACMDW7_00490).
  Succinate <=> Succinyl-CoA. ATP + Succinate + CoA <=> ADP + Orthophosphate + Succinyl-CoA (R00405, EC 6.2.1.5). Catalysed by succinyl-CoA synthetase alpha subunit: sucD (ACMDW7_12170); succinyl-CoA synthetase beta subunit: sucC (ACMDW7_12175).
  Succinate <=> Fumarate. Quinone + Succinate <=> Hydroquinone + Fumarate (R02164, EC 1.3.5.1). Catalysed by succinate dehydrogenase flavoprotein subunit: sdhA (ACMDW7_07315); succinate dehydrogenase cytochrome b subunit: sdhC (ACMDW7_07305); succinate dehydrogenase membrane anchor subunit: sdhD (ACMDW7_07310).
  L-Threonine <=> Glycine. L-Threonine <=> Glycine + Acetaldehyde (R00751, EC 4.1.2.48). Catalysed by threonine aldolase: ltaE (ACMDW7_15810).
  Fe-coproporphyrin III <=> Coproporphyrin III. Fe-coproporphyrin III + 2 H+ <=> Coproporphyrin III + Fe2+ (R11329, EC 4.99.1.9). Catalysed by protoporphyrin/coproporphyrin ferrochelatase: hemH.
  Aminofructose 6-phosphate <=> Iminoerythrose 4-phosphate. Aminofructose 6-phosphate + D-Ribose 5-phosphate <=> Iminoerythrose 4-phosphate + Sedoheptulose 7-phosphate (R06590, EC 2.2.1.1). Catalysed by transketolase: tkt.
  AMP <=> ADP. ATP + AMP <=> 2 ADP (R00127, EC 2.7.4.3). Catalysed by adenylate kinase: adk (ACMDW7_05570).
  IMP <=> 1-(5'-Phosphoribosyl)-5-formamido-4-imidazolecarboxamide. IMP + H2O <=> 1-(5'-Phosphoribosyl)-5-formamido-4-imidazolecarboxamide (R01127, EC 3.5.4.10). Catalysed by phosphoribosylaminoimidazolecarboxamide formyltransferase / IMP cyclohydrolase: purH (ACMDW7_04680).
  IMP <=> Xanthosine 5'-phosphate. IMP + NAD+ + H2O <=> Xanthosine 5'-phosphate + NADH + H+ (R01130, EC 1.1.1.205). Catalysed by IMP dehydrogenase: guaB (ACMDW7_07715).
  Xanthosine 5'-phosphate <=> Xanthosine. Xanthosine 5'-phosphate + H2O <=> Xanthosine + Orthophosphate (R02719, EC 3.1.3.5). Catalysed by 5'/3'-nucleotidase: surE (ACMDW7_07205).
  Sulfate <=> Adenylyl sulfate. ATP + Sulfate <=> Diphosphate + Adenylyl sulfate (R00529, EC 2.7.7.4). Catalysed by sulfate adenylyltransferase subunit 1: ACMDW7_01570; sulfate adenylyltransferase subunit 2: cysD (ACMDW7_01565).
  L-Asparagine <=> L-Aspartate. ATP + L-Aspartate + L-Glutamine + H2O <=> AMP + Diphosphate + L-Asparagine + L-Glutamate (R00578, EC 6.3.5.4). Catalysed by asparagine synthase (glutamine-hydrolysing): asnB (ACMDW7_03110).
  N-Acetylornithine <=> L-Ornithine. N-Acetylornithine + H2O <=> Acetate + L-Ornithine (R00669, EC 3.5.1.16). Catalysed by acetylornithine deacetylase: argE (ACMDW7_03370).
  5-Phosphoribosylamine <=> 5-Phospho-alpha-D-ribose 1-diphosphate. 5-Phosphoribosylamine + Diphosphate + L-Glutamate <=> L-Glutamine + 5-Phospho-alpha-D-ribose 1-diphosphate + H2O (R01072, EC 2.4.2.14). Catalysed by amidophosphoribosyltransferase: purF (ACMDW7_11090).
  L-Leucine <=> 4-Methyl-2-oxopentanoate. L-Leucine + 2-Oxoglutarate <=> 4-Methyl-2-oxopentanoate + L-Glutamate (R01090, EC 2.6.1.42). Catalysed by branched-chain amino acid aminotransferase: ACMDW7_12045.
  Butanoyl-CoA <=> Crotonoyl-CoA. Butanoyl-CoA + FAD <=> FADH2 + Crotonoyl-CoA (R01175, EC 1.3.8.1). Catalysed by butyryl-CoA dehydrogenase: ACMDW7_17055.
  beta-D-Glucose <=> beta-D-Glucose 6-phosphate. ATP + beta-D-Glucose <=> ADP + beta-D-Glucose 6-phosphate (R01600, EC 2.7.1.2). Catalysed by glucokinase: ACMDW7_09690, ACMDW7_13200.
  Apo-[acyl-carrier protein] <=> Acyl-carrier protein. CoA + Apo-[acyl-carrier protein] <=> Adenosine 3',5'-bisphosphate + Acyl-carrier protein (R01625, EC 2.7.8.7). Catalysed by holo-[acyl-carrier protein] synthase: acpS (ACMDW7_07880).
  alpha-D-Glucose <=> alpha-D-Glucose 6-phosphate. ATP + alpha-D-Glucose <=> ADP + alpha-D-Glucose 6-phosphate (R01786, EC 2.7.1.2). Catalysed by glucokinase: ACMDW7_09690, ACMDW7_13200.
  (S)-2-Methylbutanoyl-CoA <=> 2-Methylbut-2-enoyl-CoA. (S)-2-Methylbutanoyl-CoA + Acceptor <=> 2-Methylbut-2-enoyl-CoA + Reduced acceptor (R03172, EC 1.3.8.1). Catalysed by butyryl-CoA dehydrogenase: ACMDW7_17055.
  5-Phosphoribosylamine <=> 5'-Phosphoribosylglycinamide. ATP + 5-Phosphoribosylamine + Glycine <=> ADP + Orthophosphate + 5'-Phosphoribosylglycinamide (R04144, EC 6.3.4.13). Catalysed by phosphoribosylamine---glycine ligase: purD (ACMDW7_10360).
  5'-Phosphoribosylglycinamide <=> 5'-Phosphoribosyl-N-formylglycinamide. 10-Formyltetrahydrofolate + 5'-Phosphoribosylglycinamide <=> Tetrahydrofolate + 5'-Phosphoribosyl-N-formylglycinamide (R04325, EC 2.1.2.2). Catalysed by phosphoribosylglycinamide formyltransferase 1: purN (ACMDW7_05655).
  5'-Phosphoribosyl-N-formylglycinamide <=> 2-(Formamido)-N1-(5'-phosphoribosyl)acetamidine. ATP + 5'-Phosphoribosyl-N-formylglycinamide + L-Glutamine + H2O <=> ADP + Orthophosphate + 2-(Formamido)-N1-(5'-phosphoribosyl)acetamidine + L-Glutamate (R04463, EC 6.3.5.3). Catalysed by phosphoribosylformylglycinamidine synthase: purL (ACMDW7_08060).
  2-(Formamido)-N1-(5'-phosphoribosyl)acetamidine <=> Aminoimidazole ribotide. ATP + 2-(Formamido)-N1-(5'-phosphoribosyl)acetamidine <=> ADP + Orthophosphate + Aminoimidazole ribotide (R04208, EC 6.3.3.1). Catalysed by phosphoribosylformylglycinamidine cyclo-ligase: purM (ACMDW7_05275).
  5-Carboxyamino-1-(5-phospho-D-ribosyl)imidazole <=> 1-(5-Phospho-D-ribosyl)-5-amino-4-imidazolecarboxylate (R07405, EC 5.4.99.18). Catalysed by 5-(carboxyamino)imidazole ribonucleotide mutase: purE (ACMDW7_14810).
  1-(5'-Phosphoribosyl)-5-amino-4-(N-succinocarboxamide)-imidazole <=> 1-(5'-Phosphoribosyl)-5-amino-4-imidazolecarboxamide. 1-(5'-Phosphoribosyl)-5-amino-4-(N-succinocarboxamide)-imidazole <=> Fumarate + 1-(5'-Phosphoribosyl)-5-amino-4-imidazolecarboxamide (R04559, EC 4.3.2.2). Catalysed by adenylosuccinate lyase: purB (ACMDW7_05090).
  1-(5'-Phosphoribosyl)-5-amino-4-imidazolecarboxamide <=> 1-(5'-Phosphoribosyl)-5-formamido-4-imidazolecarboxamide. 10-Formyltetrahydrofolate + 1-(5'-Phosphoribosyl)-5-amino-4-imidazolecarboxamide <=> Tetrahydrofolate + 1-(5'-Phosphoribosyl)-5-formamido-4-imidazolecarboxamide (R04560, EC 2.1.2.3). Catalysed by phosphoribosylaminoimidazolecarboxamide formyltransferase / IMP cyclohydrolase: purH.
  2-Octaprenyl-6-methoxy-1,4-benzoquinone <=> 2-Octaprenyl-3-methyl-6-methoxy-1,4-benzoquinone. 2-Octaprenyl-6-methoxy-1,4-benzoquinone + S-Adenosyl-L-methionine <=> 2-Octaprenyl-3-methyl-6-methoxy-1,4-benzoquinone + S-Adenosyl-L-homocysteine (R04990). Catalysed by demethylmenaquinone methyltransferase / 2-methoxy-6-polyprenyl-1,4-benzoquinol methylase: ubiE.
  2-Octaprenyl-3-methyl-5-hydroxy-6-methoxy-1,4-benzoquinone <=> Ubiquinone-8. 2-Octaprenyl-3-methyl-5-hydroxy-6-methoxy-1,4-benzoquinone + S-Adenosyl-L-methionine <=> Ubiquinone-8 + S-Adenosyl-L-homocysteine (R05614, EC 2.1.1.64). Catalysed by 2-polyprenyl-6-hydroxyphenyl methylase / 3-demethylubiquinone-9 3-methyltransferase: ubiG.
  Protochlorophyllide <=> Divinylprotochlorophyllide. Divinylprotochlorophyllide + 2 H+ <=> Protochlorophyllide (R06271). Catalysed by divinyl protochlorophyllide a 8-vinyl-reductase: bchJ (ACMDW7_02105).
  Chlorophyllide <=> Protochlorophyllide. Chlorophyllide + Oxidized ferredoxin + 2 ADP + 2 Orthophosphate <=> Protochlorophyllide + Reduced ferredoxin + 2 ATP + 2 H2O (R06282, EC 1.3.7.7). Catalysed by light-independent protochlorophyllide reductase subunit L: bchL (ACMDW7_13435); light-independent protochlorophyllide reductase subunit B: bchB (ACMDW7_13425).
  Chlorophyllide <=> Chlorophyll a. Chlorophyllide + Phytyl diphosphate <=> Chlorophyll a + Diphosphate (R06284, EC 2.5.1.62). Catalysed by chlorophyll/bacteriochlorophyll a synthase: chlG (ACMDW7_13380).
  Chlorophyllide b <=> Chlorophyll b. Chlorophyllide b + Phytyl diphosphate <=> Chlorophyll b + Diphosphate (R09067, EC 2.5.1.62). Catalysed by chlorophyll/bacteriochlorophyll a synthase: chlG.
  Chlorophyllide <=> 3-Vinylbacteriochlorophyllide a. Chlorophyllide + 2 Reduced ferredoxin + ATP + H2O + 2 H+ <=> 3-Vinylbacteriochlorophyllide a + 2 Oxidized ferredoxin + ADP + Orthophosphate (R09053, EC 1.3.7.15). Catalysed by 3,8-divinyl chlorophyllide a/chlorophyllide a reductase subunit Y: bchY (ACMDW7_13510); 3,8-divinyl chlorophyllide a/chlorophyllide a reductase subunit Z: bchZ (ACMDW7_13505).
  3-Vinylbacteriochlorophyllide a <=> 3-Hydroxyethylbacteriochlorophyllide a. 3-Vinylbacteriochlorophyllide a + H2O <=> 3-Hydroxyethylbacteriochlorophyllide a (R09054, EC 4.2.1.165). Catalysed by 3-vinyl bacteriochlorophyllide hydratase: bchF (ACMDW7_13415).
  3-Hydroxyethylbacteriochlorophyllide a <=> Bacteriochlorophyllide a. 3-Hydroxyethylbacteriochlorophyllide a + NAD+ <=> Bacteriochlorophyllide a + NADH + H+ (R09055, EC 1.1.1.396). Catalysed by bacteriochlorophyllide a dehydrogenase: bchC (ACMDW7_13520).
  Bacteriochlorophyllide a <=> Geranylgeranyl bacteriochlorophyllide a. Geranylgeranyl diphosphate + Bacteriochlorophyllide a <=> Geranylgeranyl bacteriochlorophyllide a + Diphosphate (R11514, EC 2.5.1.133). Catalysed by chlorophyll/bacteriochlorophyll a synthase: chlG.
  Chlorophyllide <=> 3-Hydroxyethylchlorophyllide a. Chlorophyllide + H2O <=> 3-Hydroxyethylchlorophyllide a (R09059, EC 4.2.1.165). Catalysed by 3-vinyl bacteriochlorophyllide hydratase: bchF.
  3-Hydroxyethylchlorophyllide a <=> 3-Hydroxyethylbacteriochlorophyllide a. 3-Hydroxyethylchlorophyllide a + 2 Reduced ferredoxin + ATP + H2O + 2 H+ <=> 3-Hydroxyethylbacteriochlorophyllide a + 2 Oxidized ferredoxin + ADP + Orthophosphate (R09060, EC 1.3.7.15). Catalysed by 3,8-divinyl chlorophyllide a/chlorophyllide a reductase subunit Y: bchY; 3,8-divinyl chlorophyllide a/chlorophyllide a reductase subunit Z: bchZ.
  UDP-glucose <=> D-Glucose 1-phosphate. UTP + D-Glucose 1-phosphate <=> Diphosphate + UDP-glucose (R00289, EC 2.7.7.9). Catalysed by UTP--glucose-1-phosphate uridylyltransferase: galU (ACMDW7_04110).
  Sucrose <=> D-Fructose. Sucrose + H2O <=> D-Fructose + D-Glucose (R00801, EC 3.2.1.20). Catalysed by alpha-glucosidase: ACMDW7_13230.
  Enzyme N6-(dihydrolipoyl)lysine + NAD+ <=> Enzyme N6-(lipoyl)lysine + NADH + H+ (R07618, EC 1.8.1.4). Catalysed by dihydrolipoyl dehydrogenase: lpdA.

Other genes on the map:
  plsX (ACMDW7_07795): phosphate acyltransferase [K03621; EC 2.3.1.274]

This pathway is Biosynthesis of secondary metabolites - Piscinibacterium candidicorallinum.
KEGG pathway pcaz01110

Modules complete in this genome:
  Valine/isoleucine biosynthesis, pyruvate => valine / 2-oxobutanoate => isoleucine (M00019)
  Cysteine biosynthesis, serine => cysteine (M00021)
  Shikimate pathway, phosphoenolpyruvate + erythrose-4P => chorismate (M00022)
  Tryptophan biosynthesis, chorismate => tryptophan (M00023)
  Phenylalanine biosynthesis, chorismate => phenylpyruvate => phenylalanine (M00024)
  Riboflavin biosynthesis, plants and bacteria, GTP => riboflavin/FMN/FAD (M00125)
  Glyoxylate cycle (M00012)
  Pantothenate biosynthesis, valine/L-aspartate => pantothenate (M00119)
  Heme biosynthesis, plants and bacteria, glutamate => heme (M00121)
  Leucine biosynthesis, 2-oxoisovalerate => 2-oxoisocaproate (M00432)
  dTDP-L-Rha biosynthesis, Glc-1P => dTDP-L-Rha (M00793)
  Spirilloxanthin biosynthesis, bacteria, lycopene => spirilloxanthin (M01039)
